Nitrogen metabolism in an organism or community that the file does not name
Subsystem of SRR9220047.asm1 (Gibbons-Lab/2021_microbiome_course_data), a genome-scale metabolic model of an organism or community that the file does not name. It holds 9 reactions and 7 genes.
The model file names no subsystems; reactions are grouped by the subsystem or pathway that their identifiers have in BiGG, VMH, KEGG or MetaCyc, so a group may be only a fragment of its pathway.

1. Allantoinase (ALLTN), EC 3.5.2.5
   Allantoin + H2O -> Allantoate + H+  (cytosol)
   Genes: k141_173_10

2. Carbamate kinase (CBMKr), EC 2.7.2.2
   ATP + CO2 + Ammonium <-> ADP + Carbamoyl phosphate + 2 H+  (cytosol)
   Genes: k141_140_35

3. Glutamate dehydrogenase (NAD) (GDH1), EC 1.4.1.2, 1.4.1.3, 1.4.1.4
   L-Glutamate + H2O + Nicotinamide adenine dinucleotide <-> 2-Oxoglutarate + 2 H+ + Nicotinamide adenine dinucleotide - reduced + Ammonia  (cytosol)
   Genes: k141_147_2

4. Carboxylic acid dissociation (H2CO3D)
   CO2 + H2O <-> Carbonic acid  (cytosol)
   Genes: k141_173_2

5. NADH:flavorubredoxin oxidoreductase (NHFRBO), EC 1.7.1.14
   H+ + Nicotinamide adenine dinucleotide - reduced + 2 Nitric oxide -> H2O + Nitrous oxide + Nicotinamide adenine dinucleotide  (cytosol)
   Genes: k141_197_1 or k141_7_16

6. Nitrite Reductase (NADPH) (NTRIR2y), EC 1.7.1.4
   5 H+ + 3 Nicotinamide adenine dinucleotide phosphate - reduced + Nitrite -> 2 H2O + 3 Nicotinamide adenine dinucleotide phosphate + Ammonium  (cytosol)
   Genes: k141_176_8 or k141_197_1

7. Nitrite reductase (NADH) (NTRIRx)
   4 H+ + 3 Nicotinamide adenine dinucleotide - reduced + Nitrite -> H2O + 3 Nicotinamide adenine dinucleotide + Ammonium hydroxide  (cytosol)
   Genes: k141_176_8

8. Nitrite reductase (NADPH) (NTRIRy), EC 1.7.1.4
   4 H+ + 3 Nicotinamide adenine dinucleotide phosphate - reduced + Nitrite -> H2O + 3 Nicotinamide adenine dinucleotide phosphate + Ammonium hydroxide  (cytosol)
   Genes: k141_176_8

9. Ureidoglycolate hydrolase (UGLYCH), EC 3.5.1.116, 3.5.3.19
   H2O + 2 H+ + (-)-Ureidoglycolate -> CO2 + Glyoxylate + 2 Ammonium  (cytosol)